Pyruvate metabolism in Escherichia coli str. K-12 substr. MG1655
Subsystem of EX_glc__D_e10.0-EX_gthrd_e16.67Context_Model (extrevaro/e-merlin), a genome-scale metabolic model of Escherichia coli str. K-12 substr. MG1655. It holds 8 reactions and 37 genes.
The model file names no subsystems; reactions are grouped by the subsystem or pathway that their identifiers have in BiGG, VMH, KEGG or MetaCyc, so a group may be only a fragment of its pathway.

1. Acetate kinase (ACKr), EC 2.7.2.1, 2.7.2.15
   Acetate + ATP C10H12N5O13P3 ⇌ Acetyl phosphate + ADP C10H12N5O10P2  (cytosol)
   Genes: purT or ackA or tdcD

2. Phosphotransacetylase (PTAr), EC 2.3.1.8
   Acetyl-CoA + Phosphate ⇌ Acetyl phosphate + Coenzyme A  (cytosol)
   Genes: pta or eutD

3. Alcohol dehydrogenase (ethanol) (ALCD2x), EC 1.1.1.1, 1.1.1.71
   Ethanol + Nicotinamide adenine dinucleotide ⇌ Acetaldehyde + H+ + Nicotinamide adenine dinucleotide - reduced  (cytosol)
   Genes: frmA or adhE or adhP

4. Acetaldehyde dehydrogenase (acetylating) (ACALD), EC 1.2.1.10
   Acetaldehyde + Coenzyme A + Nicotinamide adenine dinucleotide ⇌ Acetyl-CoA + H+ + Nicotinamide adenine dinucleotide - reduced  (cytosol)
   Genes: mhpF or adhE

5. Pyruvate synthase (POR5)
   Coenzyme A + 2 Flavodoxin semi oxidized + Pyruvate ⇌ Acetyl-CoA + CO2 + 2 Flavodoxin reduced + H+  (cytosol)
   Genes: (fldA and ydbK) or (ydbK and fldB)

6. D-lactate dehydrogenase (LDH_D), EC 1.1.1.28
   D-Lactate + Nicotinamide adenine dinucleotide ⇌ H+ + Nicotinamide adenine dinucleotide - reduced + Pyruvate  (cytosol)
   Genes: ldhA or dld

7. Pyruvate formate lyase (PFL), EC 2.3.1.54
   Coenzyme A + Pyruvate → Acetyl-CoA + Formate  (cytosol)
   Genes: (pflA and pflB) or (pflA and tdcE) or (pflD and pflC) or (pflA and pflB and grcA)

8. Formate-hydrogen lyase (FHL)
   Formate + H+ → CO2 + Hydrogen  (cytosol)
   Genes: (hycG and hycF and hycE and hycD and hycC and hycB and fdhF) or (hyfA and hyfB and hyfC and hyfD and hyfE and hyfF and hyfG and hyfH and hyfI and hyfJ and fdhF) Closed in the default model.